One subsystem of sinusoidal_flow_Nc100_v3 (jingyayeah/multiscale-galactose), a genome-scale metabolic model of an organism or community that the file does not name: 802 reactions (part 2 of 3).
The model file names no subsystems; reactions are grouped by the subsystem or pathway that their identifiers have in BiGG, VMH, KEGG or MetaCyc, so a group may be only a fragment of its pathway.

263. [S47 <-> D47] diffusion S
   [S47] substance S [[S47] sinusoid] ⇌ [D47] substance S [[D47] disse]

264. [D46 <-> D47] diffusion S
   [D46] substance S [[D46] disse] ⇌ [D47] substance S [[D47] disse]

265. [S45 <-> S46] diffusion S
   [S45] substance S [[S45] sinusoid] ⇌ [S46] substance S [[S46] sinusoid]

266. [S46 <-> D46] diffusion S
   [S46] substance S [[S46] sinusoid] ⇌ [D46] substance S [[D46] disse]

267. [D45 <-> D46] diffusion S
   [D45] substance S [[D45] disse] ⇌ [D46] substance S [[D46] disse]

268. [S44 <-> S45] diffusion S
   [S44] substance S [[S44] sinusoid] ⇌ [S45] substance S [[S45] sinusoid]

269. [S45 <-> D45] diffusion S
   [S45] substance S [[S45] sinusoid] ⇌ [D45] substance S [[D45] disse]

270. [D44 <-> D45] diffusion S
   [D44] substance S [[D44] disse] ⇌ [D45] substance S [[D45] disse]

271. [S43 <-> S44] diffusion S
   [S43] substance S [[S43] sinusoid] ⇌ [S44] substance S [[S44] sinusoid]

272. [S44 <-> D44] diffusion S
   [S44] substance S [[S44] sinusoid] ⇌ [D44] substance S [[D44] disse]

273. [D43 <-> D44] diffusion S
   [D43] substance S [[D43] disse] ⇌ [D44] substance S [[D44] disse]

274. [S42 <-> S43] diffusion S
   [S42] substance S [[S42] sinusoid] ⇌ [S43] substance S [[S43] sinusoid]

275. [S43 <-> D43] diffusion S
   [S43] substance S [[S43] sinusoid] ⇌ [D43] substance S [[D43] disse]

276. [D42 <-> D43] diffusion S
   [D42] substance S [[D42] disse] ⇌ [D43] substance S [[D43] disse]

277. [S41 <-> S42] diffusion S
   [S41] substance S [[S41] sinusoid] ⇌ [S42] substance S [[S42] sinusoid]

278. [S42 <-> D42] diffusion S
   [S42] substance S [[S42] sinusoid] ⇌ [D42] substance S [[D42] disse]

279. [D41 <-> D42] diffusion S
   [D41] substance S [[D41] disse] ⇌ [D42] substance S [[D42] disse]

280. [S40 <-> S41] diffusion S
   [S40] substance S [[S40] sinusoid] ⇌ [S41] substance S [[S41] sinusoid]

281. [S41 <-> D41] diffusion S
   [S41] substance S [[S41] sinusoid] ⇌ [D41] substance S [[D41] disse]

282. [D40 <-> D41] diffusion S
   [D40] substance S [[D40] disse] ⇌ [D41] substance S [[D41] disse]

283. [S39 <-> S40] diffusion S
   [S39] substance S [[S39] sinusoid] ⇌ [S40] substance S [[S40] sinusoid]

284. [S40 <-> D40] diffusion S
   [S40] substance S [[S40] sinusoid] ⇌ [D40] substance S [[D40] disse]

285. [D39 <-> D40] diffusion S
   [D39] substance S [[D39] disse] ⇌ [D40] substance S [[D40] disse]

286. [S38 <-> S39] diffusion S
   [S38] substance S [[S38] sinusoid] ⇌ [S39] substance S [[S39] sinusoid]

287. [S39 <-> D39] diffusion S
   [S39] substance S [[S39] sinusoid] ⇌ [D39] substance S [[D39] disse]

288. [D38 <-> D39] diffusion S
   [D38] substance S [[D38] disse] ⇌ [D39] substance S [[D39] disse]

289. [S37 <-> S38] diffusion S
   [S37] substance S [[S37] sinusoid] ⇌ [S38] substance S [[S38] sinusoid]

290. [S38 <-> D38] diffusion S
   [S38] substance S [[S38] sinusoid] ⇌ [D38] substance S [[D38] disse]

291. [D37 <-> D38] diffusion S
   [D37] substance S [[D37] disse] ⇌ [D38] substance S [[D38] disse]

292. [S36 <-> S37] diffusion S
   [S36] substance S [[S36] sinusoid] ⇌ [S37] substance S [[S37] sinusoid]

293. [S37 <-> D37] diffusion S
   [S37] substance S [[S37] sinusoid] ⇌ [D37] substance S [[D37] disse]

294. [D36 <-> D37] diffusion S
   [D36] substance S [[D36] disse] ⇌ [D37] substance S [[D37] disse]

295. [S35 <-> S36] diffusion S
   [S35] substance S [[S35] sinusoid] ⇌ [S36] substance S [[S36] sinusoid]

296. [S36 <-> D36] diffusion S
   [S36] substance S [[S36] sinusoid] ⇌ [D36] substance S [[D36] disse]

297. [D35 <-> D36] diffusion S
   [D35] substance S [[D35] disse] ⇌ [D36] substance S [[D36] disse]

298. [S34 <-> S35] diffusion S
   [S34] substance S [[S34] sinusoid] ⇌ [S35] substance S [[S35] sinusoid]

299. [S35 <-> D35] diffusion S
   [S35] substance S [[S35] sinusoid] ⇌ [D35] substance S [[D35] disse]

300. [D34 <-> D35] diffusion S
   [D34] substance S [[D34] disse] ⇌ [D35] substance S [[D35] disse]

301. [S33 <-> S34] diffusion S
   [S33] substance S [[S33] sinusoid] ⇌ [S34] substance S [[S34] sinusoid]

302. [S34 <-> D34] diffusion S
   [S34] substance S [[S34] sinusoid] ⇌ [D34] substance S [[D34] disse]

303. [D33 <-> D34] diffusion S
   [D33] substance S [[D33] disse] ⇌ [D34] substance S [[D34] disse]

304. [S32 <-> S33] diffusion S
   [S32] substance S [[S32] sinusoid] ⇌ [S33] substance S [[S33] sinusoid]

305. [S33 <-> D33] diffusion S
   [S33] substance S [[S33] sinusoid] ⇌ [D33] substance S [[D33] disse]

306. [D32 <-> D33] diffusion S
   [D32] substance S [[D32] disse] ⇌ [D33] substance S [[D33] disse]

307. [S31 <-> S32] diffusion S
   [S31] substance S [[S31] sinusoid] ⇌ [S32] substance S [[S32] sinusoid]

308. [S32 <-> D32] diffusion S
   [S32] substance S [[S32] sinusoid] ⇌ [D32] substance S [[D32] disse]

309. [D31 <-> D32] diffusion S
   [D31] substance S [[D31] disse] ⇌ [D32] substance S [[D32] disse]

310. [S30 <-> S31] diffusion S
   [S30] substance S [[S30] sinusoid] ⇌ [S31] substance S [[S31] sinusoid]

311. [S31 <-> D31] diffusion S
   [S31] substance S [[S31] sinusoid] ⇌ [D31] substance S [[D31] disse]

312. [D30 <-> D31] diffusion S
   [D30] substance S [[D30] disse] ⇌ [D31] substance S [[D31] disse]

313. [S29 <-> S30] diffusion S
   [S29] substance S [[S29] sinusoid] ⇌ [S30] substance S [[S30] sinusoid]

314. [S30 <-> D30] diffusion S
   [S30] substance S [[S30] sinusoid] ⇌ [D30] substance S [[D30] disse]

315. [D29 <-> D30] diffusion S
   [D29] substance S [[D29] disse] ⇌ [D30] substance S [[D30] disse]

316. [S28 <-> S29] diffusion S
   [S28] substance S [[S28] sinusoid] ⇌ [S29] substance S [[S29] sinusoid]

317. [S29 <-> D29] diffusion S
   [S29] substance S [[S29] sinusoid] ⇌ [D29] substance S [[D29] disse]

318. [D28 <-> D29] diffusion S
   [D28] substance S [[D28] disse] ⇌ [D29] substance S [[D29] disse]

319. [S27 <-> S28] diffusion S
   [S27] substance S [[S27] sinusoid] ⇌ [S28] substance S [[S28] sinusoid]

320. [S28 <-> D28] diffusion S
   [S28] substance S [[S28] sinusoid] ⇌ [D28] substance S [[D28] disse]

321. [D27 <-> D28] diffusion S
   [D27] substance S [[D27] disse] ⇌ [D28] substance S [[D28] disse]

322. [S26 <-> S27] diffusion S
   [S26] substance S [[S26] sinusoid] ⇌ [S27] substance S [[S27] sinusoid]

323. [S27 <-> D27] diffusion S
   [S27] substance S [[S27] sinusoid] ⇌ [D27] substance S [[D27] disse]

324. [D26 <-> D27] diffusion S
   [D26] substance S [[D26] disse] ⇌ [D27] substance S [[D27] disse]

325. [S25 <-> S26] diffusion S
   [S25] substance S [[S25] sinusoid] ⇌ [S26] substance S [[S26] sinusoid]

326. [S26 <-> D26] diffusion S
   [S26] substance S [[S26] sinusoid] ⇌ [D26] substance S [[D26] disse]

327. [D25 <-> D26] diffusion S
   [D25] substance S [[D25] disse] ⇌ [D26] substance S [[D26] disse]

328. [S24 <-> S25] diffusion S
   [S24] substance S [[S24] sinusoid] ⇌ [S25] substance S [[S25] sinusoid]

329. [S25 <-> D25] diffusion S
   [S25] substance S [[S25] sinusoid] ⇌ [D25] substance S [[D25] disse]

330. [D24 <-> D25] diffusion S
   [D24] substance S [[D24] disse] ⇌ [D25] substance S [[D25] disse]

331. [S23 <-> S24] diffusion S
   [S23] substance S [[S23] sinusoid] ⇌ [S24] substance S [[S24] sinusoid]

332. [S24 <-> D24] diffusion S
   [S24] substance S [[S24] sinusoid] ⇌ [D24] substance S [[D24] disse]

333. [D23 <-> D24] diffusion S
   [D23] substance S [[D23] disse] ⇌ [D24] substance S [[D24] disse]

334. [S22 <-> S23] diffusion S
   [S22] substance S [[S22] sinusoid] ⇌ [S23] substance S [[S23] sinusoid]

335. [S23 <-> D23] diffusion S
   [S23] substance S [[S23] sinusoid] ⇌ [D23] substance S [[D23] disse]

336. [D22 <-> D23] diffusion S
   [D22] substance S [[D22] disse] ⇌ [D23] substance S [[D23] disse]

337. [S21 <-> S22] diffusion S
   [S21] substance S [[S21] sinusoid] ⇌ [S22] substance S [[S22] sinusoid]

338. [S22 <-> D22] diffusion S
   [S22] substance S [[S22] sinusoid] ⇌ [D22] substance S [[D22] disse]

339. [D21 <-> D22] diffusion S
   [D21] substance S [[D21] disse] ⇌ [D22] substance S [[D22] disse]

340. [S20 <-> S21] diffusion S
   [S20] substance S [[S20] sinusoid] ⇌ [S21] substance S [[S21] sinusoid]

341. [S21 <-> D21] diffusion S
   [S21] substance S [[S21] sinusoid] ⇌ [D21] substance S [[D21] disse]

342. [D20 <-> D21] diffusion S
   [D20] substance S [[D20] disse] ⇌ [D21] substance S [[D21] disse]

343. [S19 <-> S20] diffusion S
   [S19] substance S [[S19] sinusoid] ⇌ [S20] substance S [[S20] sinusoid]

344. [S20 <-> D20] diffusion S
   [S20] substance S [[S20] sinusoid] ⇌ [D20] substance S [[D20] disse]

345. [D19 <-> D20] diffusion S
   [D19] substance S [[D19] disse] ⇌ [D20] substance S [[D20] disse]

346. [S18 <-> S19] diffusion S
   [S18] substance S [[S18] sinusoid] ⇌ [S19] substance S [[S19] sinusoid]

347. [S19 <-> D19] diffusion S
   [S19] substance S [[S19] sinusoid] ⇌ [D19] substance S [[D19] disse]

348. [D18 <-> D19] diffusion S
   [D18] substance S [[D18] disse] ⇌ [D19] substance S [[D19] disse]

349. [S17 <-> S18] diffusion S
   [S17] substance S [[S17] sinusoid] ⇌ [S18] substance S [[S18] sinusoid]

350. [S18 <-> D18] diffusion S
   [S18] substance S [[S18] sinusoid] ⇌ [D18] substance S [[D18] disse]

351. [D17 <-> D18] diffusion S
   [D17] substance S [[D17] disse] ⇌ [D18] substance S [[D18] disse]

352. [S16 <-> S17] diffusion S
   [S16] substance S [[S16] sinusoid] ⇌ [S17] substance S [[S17] sinusoid]

353. [S17 <-> D17] diffusion S
   [S17] substance S [[S17] sinusoid] ⇌ [D17] substance S [[D17] disse]

354. [D16 <-> D17] diffusion S
   [D16] substance S [[D16] disse] ⇌ [D17] substance S [[D17] disse]

355. [S15 <-> S16] diffusion S
   [S15] substance S [[S15] sinusoid] ⇌ [S16] substance S [[S16] sinusoid]

356. [S16 <-> D16] diffusion S
   [S16] substance S [[S16] sinusoid] ⇌ [D16] substance S [[D16] disse]

357. [D15 <-> D16] diffusion S
   [D15] substance S [[D15] disse] ⇌ [D16] substance S [[D16] disse]

358. [S14 <-> S15] diffusion S
   [S14] substance S [[S14] sinusoid] ⇌ [S15] substance S [[S15] sinusoid]

359. [S15 <-> D15] diffusion S
   [S15] substance S [[S15] sinusoid] ⇌ [D15] substance S [[D15] disse]

360. [D14 <-> D15] diffusion S
   [D14] substance S [[D14] disse] ⇌ [D15] substance S [[D15] disse]

361. [S13 <-> S14] diffusion S
   [S13] substance S [[S13] sinusoid] ⇌ [S14] substance S [[S14] sinusoid]

362. [S14 <-> D14] diffusion S
   [S14] substance S [[S14] sinusoid] ⇌ [D14] substance S [[D14] disse]

363. [D13 <-> D14] diffusion S
   [D13] substance S [[D13] disse] ⇌ [D14] substance S [[D14] disse]

364. [S12 <-> S13] diffusion S
   [S12] substance S [[S12] sinusoid] ⇌ [S13] substance S [[S13] sinusoid]

365. [S13 <-> D13] diffusion S
   [S13] substance S [[S13] sinusoid] ⇌ [D13] substance S [[D13] disse]

366. [D12 <-> D13] diffusion S
   [D12] substance S [[D12] disse] ⇌ [D13] substance S [[D13] disse]

367. [S11 <-> S12] diffusion S
   [S11] substance S [[S11] sinusoid] ⇌ [S12] substance S [[S12] sinusoid]

368. [S12 <-> D12] diffusion S
   [S12] substance S [[S12] sinusoid] ⇌ [D12] substance S [[D12] disse]

369. [D11 <-> D12] diffusion S
   [D11] substance S [[D11] disse] ⇌ [D12] substance S [[D12] disse]

370. [S10 <-> S11] diffusion S
   [S10] substance S [[S10] sinusoid] ⇌ [S11] substance S [[S11] sinusoid]

371. [S11 <-> D11] diffusion S
   [S11] substance S [[S11] sinusoid] ⇌ [D11] substance S [[D11] disse]

372. [D10 <-> D11] diffusion S
   [D10] substance S [[D10] disse] ⇌ [D11] substance S [[D11] disse]

373. [S09 <-> S10] diffusion S
   [S09] substance S [[S09] sinusoid] ⇌ [S10] substance S [[S10] sinusoid]

374. [S10 <-> D10] diffusion S
   [S10] substance S [[S10] sinusoid] ⇌ [D10] substance S [[D10] disse]

375. [D09 <-> D10] diffusion S
   [D09] substance S [[D09] disse] ⇌ [D10] substance S [[D10] disse]

376. [S08 <-> S09] diffusion S
   [S08] substance S [[S08] sinusoid] ⇌ [S09] substance S [[S09] sinusoid]

377. [S09 <-> D09] diffusion S
   [S09] substance S [[S09] sinusoid] ⇌ [D09] substance S [[D09] disse]

378. [D08 <-> D09] diffusion S
   [D08] substance S [[D08] disse] ⇌ [D09] substance S [[D09] disse]

379. [S07 <-> S08] diffusion S
   [S07] substance S [[S07] sinusoid] ⇌ [S08] substance S [[S08] sinusoid]

380. [S08 <-> D08] diffusion S
   [S08] substance S [[S08] sinusoid] ⇌ [D08] substance S [[D08] disse]

381. [D07 <-> D08] diffusion S
   [D07] substance S [[D07] disse] ⇌ [D08] substance S [[D08] disse]

382. [S06 <-> S07] diffusion S
   [S06] substance S [[S06] sinusoid] ⇌ [S07] substance S [[S07] sinusoid]

383. [S07 <-> D07] diffusion S
   [S07] substance S [[S07] sinusoid] ⇌ [D07] substance S [[D07] disse]

384. [D06 <-> D07] diffusion S
   [D06] substance S [[D06] disse] ⇌ [D07] substance S [[D07] disse]

385. [S05 <-> S06] diffusion S
   [S05] substance S [[S05] sinusoid] ⇌ [S06] substance S [[S06] sinusoid]

386. [S06 <-> D06] diffusion S
   [S06] substance S [[S06] sinusoid] ⇌ [D06] substance S [[D06] disse]

387. [D05 <-> D06] diffusion S
   [D05] substance S [[D05] disse] ⇌ [D06] substance S [[D06] disse]

388. [S04 <-> S05] diffusion S
   [S04] substance S [[S04] sinusoid] ⇌ [S05] substance S [[S05] sinusoid]

389. [S05 <-> D05] diffusion S
   [S05] substance S [[S05] sinusoid] ⇌ [D05] substance S [[D05] disse]

390. [D04 <-> D05] diffusion S
   [D04] substance S [[D04] disse] ⇌ [D05] substance S [[D05] disse]

391. [S03 <-> S04] diffusion S
   [S03] substance S [[S03] sinusoid] ⇌ [S04] substance S [[S04] sinusoid]

392. [S04 <-> D04] diffusion S
   [S04] substance S [[S04] sinusoid] ⇌ [D04] substance S [[D04] disse]

393. [D03 <-> D04] diffusion S
   [D03] substance S [[D03] disse] ⇌ [D04] substance S [[D04] disse]

394. [S02 <-> S03] diffusion S
   [S02] substance S [[S02] sinusoid] ⇌ [S03] substance S [[S03] sinusoid]

395. [S03 <-> D03] diffusion S
   [S03] substance S [[S03] sinusoid] ⇌ [D03] substance S [[D03] disse]

396. [D02 <-> D03] diffusion S
   [D02] substance S [[D02] disse] ⇌ [D03] substance S [[D03] disse]

397. [S01 <-> S02] diffusion S
   [S01] substance S [[S01] sinusoid] ⇌ [S02] substance S [[S02] sinusoid]

398. [S02 <-> D02] diffusion S
   [S02] substance S [[S02] sinusoid] ⇌ [D02] substance S [[D02] disse]

399. [D01 <-> D02] diffusion S
   [D01] substance S [[D01] disse] ⇌ [D02] substance S [[D02] disse]

400. [PP <-> S01] diffusion S
   [PP] substance S [[PP] periportal] ⇌ [S01] substance S [[S01] sinusoid]

401. [S01 <-> D01] diffusion S
   [S01] substance S [[S01] sinusoid] ⇌ [D01] substance S [[D01] disse]

402. [PP -> S01] convection P
   [PP] product P [[PP] periportal] → [S01] product P [[S01] sinusoid]

403. [S01 -> S02] convection P
   [S01] product P [[S01] sinusoid] → [S02] product P [[S02] sinusoid]

404. [S02 -> S03] convection P
   [S02] product P [[S02] sinusoid] → [S03] product P [[S03] sinusoid]

405. [S03 -> S04] convection P
   [S03] product P [[S03] sinusoid] → [S04] product P [[S04] sinusoid]

406. [S04 -> S05] convection P
   [S04] product P [[S04] sinusoid] → [S05] product P [[S05] sinusoid]

407. [S05 -> S06] convection P
   [S05] product P [[S05] sinusoid] → [S06] product P [[S06] sinusoid]

408. [S06 -> S07] convection P
   [S06] product P [[S06] sinusoid] → [S07] product P [[S07] sinusoid]

409. [S07 -> S08] convection P
   [S07] product P [[S07] sinusoid] → [S08] product P [[S08] sinusoid]

410. [S08 -> S09] convection P
   [S08] product P [[S08] sinusoid] → [S09] product P [[S09] sinusoid]

411. [S09 -> S10] convection P
   [S09] product P [[S09] sinusoid] → [S10] product P [[S10] sinusoid]

412. [S10 -> S11] convection P
   [S10] product P [[S10] sinusoid] → [S11] product P [[S11] sinusoid]

413. [S11 -> S12] convection P
   [S11] product P [[S11] sinusoid] → [S12] product P [[S12] sinusoid]

414. [S12 -> S13] convection P
   [S12] product P [[S12] sinusoid] → [S13] product P [[S13] sinusoid]

415. [S13 -> S14] convection P
   [S13] product P [[S13] sinusoid] → [S14] product P [[S14] sinusoid]

416. [S14 -> S15] convection P
   [S14] product P [[S14] sinusoid] → [S15] product P [[S15] sinusoid]

417. [S15 -> S16] convection P
   [S15] product P [[S15] sinusoid] → [S16] product P [[S16] sinusoid]

418. [S16 -> S17] convection P
   [S16] product P [[S16] sinusoid] → [S17] product P [[S17] sinusoid]

419. [S17 -> S18] convection P
   [S17] product P [[S17] sinusoid] → [S18] product P [[S18] sinusoid]

420. [S18 -> S19] convection P
   [S18] product P [[S18] sinusoid] → [S19] product P [[S19] sinusoid]

421. [S19 -> S20] convection P
   [S19] product P [[S19] sinusoid] → [S20] product P [[S20] sinusoid]

422. [S20 -> S21] convection P
   [S20] product P [[S20] sinusoid] → [S21] product P [[S21] sinusoid]

423. [S21 -> S22] convection P
   [S21] product P [[S21] sinusoid] → [S22] product P [[S22] sinusoid]

424. [S22 -> S23] convection P
   [S22] product P [[S22] sinusoid] → [S23] product P [[S23] sinusoid]

425. [S23 -> S24] convection P
   [S23] product P [[S23] sinusoid] → [S24] product P [[S24] sinusoid]

426. [S24 -> S25] convection P
   [S24] product P [[S24] sinusoid] → [S25] product P [[S25] sinusoid]

427. [S25 -> S26] convection P
   [S25] product P [[S25] sinusoid] → [S26] product P [[S26] sinusoid]

428. [S26 -> S27] convection P
   [S26] product P [[S26] sinusoid] → [S27] product P [[S27] sinusoid]

429. [S27 -> S28] convection P
   [S27] product P [[S27] sinusoid] → [S28] product P [[S28] sinusoid]

430. [S28 -> S29] convection P
   [S28] product P [[S28] sinusoid] → [S29] product P [[S29] sinusoid]

431. [S29 -> S30] convection P
   [S29] product P [[S29] sinusoid] → [S30] product P [[S30] sinusoid]

432. [S30 -> S31] convection P
   [S30] product P [[S30] sinusoid] → [S31] product P [[S31] sinusoid]

433. [S31 -> S32] convection P
   [S31] product P [[S31] sinusoid] → [S32] product P [[S32] sinusoid]

434. [S32 -> S33] convection P
   [S32] product P [[S32] sinusoid] → [S33] product P [[S33] sinusoid]

435. [S33 -> S34] convection P
   [S33] product P [[S33] sinusoid] → [S34] product P [[S34] sinusoid]

436. [S34 -> S35] convection P
   [S34] product P [[S34] sinusoid] → [S35] product P [[S35] sinusoid]

437. [S35 -> S36] convection P
   [S35] product P [[S35] sinusoid] → [S36] product P [[S36] sinusoid]

438. [S36 -> S37] convection P
   [S36] product P [[S36] sinusoid] → [S37] product P [[S37] sinusoid]

439. [S37 -> S38] convection P
   [S37] product P [[S37] sinusoid] → [S38] product P [[S38] sinusoid]

440. [S38 -> S39] convection P
   [S38] product P [[S38] sinusoid] → [S39] product P [[S39] sinusoid]

441. [S39 -> S40] convection P
   [S39] product P [[S39] sinusoid] → [S40] product P [[S40] sinusoid]

442. [S40 -> S41] convection P
   [S40] product P [[S40] sinusoid] → [S41] product P [[S41] sinusoid]

443. [S41 -> S42] convection P
   [S41] product P [[S41] sinusoid] → [S42] product P [[S42] sinusoid]

444. [S42 -> S43] convection P
   [S42] product P [[S42] sinusoid] → [S43] product P [[S43] sinusoid]

445. [S43 -> S44] convection P
   [S43] product P [[S43] sinusoid] → [S44] product P [[S44] sinusoid]

446. [S44 -> S45] convection P
   [S44] product P [[S44] sinusoid] → [S45] product P [[S45] sinusoid]

447. [S45 -> S46] convection P
   [S45] product P [[S45] sinusoid] → [S46] product P [[S46] sinusoid]

448. [S46 -> S47] convection P
   [S46] product P [[S46] sinusoid] → [S47] product P [[S47] sinusoid]

449. [S47 -> S48] convection P
   [S47] product P [[S47] sinusoid] → [S48] product P [[S48] sinusoid]

450. [S48 -> S49] convection P
   [S48] product P [[S48] sinusoid] → [S49] product P [[S49] sinusoid]

451. [S49 -> S50] convection P
   [S49] product P [[S49] sinusoid] → [S50] product P [[S50] sinusoid]

452. [S50 -> S51] convection P
   [S50] product P [[S50] sinusoid] → [S51] product P [[S51] sinusoid]

453. [S51 -> S52] convection P
   [S51] product P [[S51] sinusoid] → [S52] product P [[S52] sinusoid]

454. [S52 -> S53] convection P
   [S52] product P [[S52] sinusoid] → [S53] product P [[S53] sinusoid]

455. [S53 -> S54] convection P
   [S53] product P [[S53] sinusoid] → [S54] product P [[S54] sinusoid]

456. [S54 -> S55] convection P
   [S54] product P [[S54] sinusoid] → [S55] product P [[S55] sinusoid]

457. [S55 -> S56] convection P
   [S55] product P [[S55] sinusoid] → [S56] product P [[S56] sinusoid]

458. [S56 -> S57] convection P
   [S56] product P [[S56] sinusoid] → [S57] product P [[S57] sinusoid]

459. [S57 -> S58] convection P
   [S57] product P [[S57] sinusoid] → [S58] product P [[S58] sinusoid]

460. [S58 -> S59] convection P
   [S58] product P [[S58] sinusoid] → [S59] product P [[S59] sinusoid]

461. [S59 -> S60] convection P
   [S59] product P [[S59] sinusoid] → [S60] product P [[S60] sinusoid]

462. [S60 -> S61] convection P
   [S60] product P [[S60] sinusoid] → [S61] product P [[S61] sinusoid]

463. [S61 -> S62] convection P
   [S61] product P [[S61] sinusoid] → [S62] product P [[S62] sinusoid]

464. [S62 -> S63] convection P
   [S62] product P [[S62] sinusoid] → [S63] product P [[S63] sinusoid]

465. [S63 -> S64] convection P
   [S63] product P [[S63] sinusoid] → [S64] product P [[S64] sinusoid]

466. [S64 -> S65] convection P
   [S64] product P [[S64] sinusoid] → [S65] product P [[S65] sinusoid]

467. [S65 -> S66] convection P
   [S65] product P [[S65] sinusoid] → [S66] product P [[S66] sinusoid]

468. [S66 -> S67] convection P
   [S66] product P [[S66] sinusoid] → [S67] product P [[S67] sinusoid]

469. [S67 -> S68] convection P
   [S67] product P [[S67] sinusoid] → [S68] product P [[S68] sinusoid]

470. [S68 -> S69] convection P
   [S68] product P [[S68] sinusoid] → [S69] product P [[S69] sinusoid]

471. [S69 -> S70] convection P
   [S69] product P [[S69] sinusoid] → [S70] product P [[S70] sinusoid]

472. [S70 -> S71] convection P
   [S70] product P [[S70] sinusoid] → [S71] product P [[S71] sinusoid]

473. [S71 -> S72] convection P
   [S71] product P [[S71] sinusoid] → [S72] product P [[S72] sinusoid]

474. [S72 -> S73] convection P
   [S72] product P [[S72] sinusoid] → [S73] product P [[S73] sinusoid]

475. [S73 -> S74] convection P
   [S73] product P [[S73] sinusoid] → [S74] product P [[S74] sinusoid]

476. [S74 -> S75] convection P
   [S74] product P [[S74] sinusoid] → [S75] product P [[S75] sinusoid]

477. [S75 -> S76] convection P
   [S75] product P [[S75] sinusoid] → [S76] product P [[S76] sinusoid]

478. [S76 -> S77] convection P
   [S76] product P [[S76] sinusoid] → [S77] product P [[S77] sinusoid]

479. [S77 -> S78] convection P
   [S77] product P [[S77] sinusoid] → [S78] product P [[S78] sinusoid]

480. [S78 -> S79] convection P
   [S78] product P [[S78] sinusoid] → [S79] product P [[S79] sinusoid]

481. [S79 -> S80] convection P
   [S79] product P [[S79] sinusoid] → [S80] product P [[S80] sinusoid]

482. [S80 -> S81] convection P
   [S80] product P [[S80] sinusoid] → [S81] product P [[S81] sinusoid]

483. [S81 -> S82] convection P
   [S81] product P [[S81] sinusoid] → [S82] product P [[S82] sinusoid]

484. [S82 -> S83] convection P
   [S82] product P [[S82] sinusoid] → [S83] product P [[S83] sinusoid]

485. [S83 -> S84] convection P
   [S83] product P [[S83] sinusoid] → [S84] product P [[S84] sinusoid]

486. [S84 -> S85] convection P
   [S84] product P [[S84] sinusoid] → [S85] product P [[S85] sinusoid]

487. [S85 -> S86] convection P
   [S85] product P [[S85] sinusoid] → [S86] product P [[S86] sinusoid]

488. [S86 -> S87] convection P
   [S86] product P [[S86] sinusoid] → [S87] product P [[S87] sinusoid]

489. [S87 -> S88] convection P
   [S87] product P [[S87] sinusoid] → [S88] product P [[S88] sinusoid]

490. [S88 -> S89] convection P
   [S88] product P [[S88] sinusoid] → [S89] product P [[S89] sinusoid]

491. [S89 -> S90] convection P
   [S89] product P [[S89] sinusoid] → [S90] product P [[S90] sinusoid]

492. [S90 -> S91] convection P
   [S90] product P [[S90] sinusoid] → [S91] product P [[S91] sinusoid]

493. [S91 -> S92] convection P
   [S91] product P [[S91] sinusoid] → [S92] product P [[S92] sinusoid]

494. [S92 -> S93] convection P
   [S92] product P [[S92] sinusoid] → [S93] product P [[S93] sinusoid]

495. [S93 -> S94] convection P
   [S93] product P [[S93] sinusoid] → [S94] product P [[S94] sinusoid]

496. [S94 -> S95] convection P
   [S94] product P [[S94] sinusoid] → [S95] product P [[S95] sinusoid]

497. [S95 -> S96] convection P
   [S95] product P [[S95] sinusoid] → [S96] product P [[S96] sinusoid]

498. [S96 -> S97] convection P
   [S96] product P [[S96] sinusoid] → [S97] product P [[S97] sinusoid]

499. [S97 -> S98] convection P
   [S97] product P [[S97] sinusoid] → [S98] product P [[S98] sinusoid]

500. [S98 -> S99] convection P
   [S98] product P [[S98] sinusoid] → [S99] product P [[S99] sinusoid]

501. [S99 -> S100] convection P
   [S99] product P [[S99] sinusoid] → [S100] product P [[S100] sinusoid]

502. [S100 -> PV] convection P
   [S100] product P [[S100] sinusoid] → [PV] product P [[PV] perivenious]

503. [S100 <-> PV] diffusion P
   [S100] product P [[S100] sinusoid] ⇌ [PV] product P [[PV] perivenious]

504. [S99 <-> S100] diffusion P
   [S99] product P [[S99] sinusoid] ⇌ [S100] product P [[S100] sinusoid]

505. [S100 <-> D100] diffusion P
   [S100] product P [[S100] sinusoid] ⇌ [D100] product P [[D100] disse]

506. [D99 <-> D100] diffusion P
   [D99] product P [[D99] disse] ⇌ [D100] product P [[D100] disse]

507. [S98 <-> S99] diffusion P
   [S98] product P [[S98] sinusoid] ⇌ [S99] product P [[S99] sinusoid]

508. [S99 <-> D99] diffusion P
   [S99] product P [[S99] sinusoid] ⇌ [D99] product P [[D99] disse]

509. [D98 <-> D99] diffusion P
   [D98] product P [[D98] disse] ⇌ [D99] product P [[D99] disse]

510. [S97 <-> S98] diffusion P
   [S97] product P [[S97] sinusoid] ⇌ [S98] product P [[S98] sinusoid]

511. [S98 <-> D98] diffusion P
   [S98] product P [[S98] sinusoid] ⇌ [D98] product P [[D98] disse]

512. [D97 <-> D98] diffusion P
   [D97] product P [[D97] disse] ⇌ [D98] product P [[D98] disse]

513. [S96 <-> S97] diffusion P
   [S96] product P [[S96] sinusoid] ⇌ [S97] product P [[S97] sinusoid]

514. [S97 <-> D97] diffusion P
   [S97] product P [[S97] sinusoid] ⇌ [D97] product P [[D97] disse]

515. [D96 <-> D97] diffusion P
   [D96] product P [[D96] disse] ⇌ [D97] product P [[D97] disse]

516. [S95 <-> S96] diffusion P
   [S95] product P [[S95] sinusoid] ⇌ [S96] product P [[S96] sinusoid]

517. [S96 <-> D96] diffusion P
   [S96] product P [[S96] sinusoid] ⇌ [D96] product P [[D96] disse]

518. [D95 <-> D96] diffusion P
   [D95] product P [[D95] disse] ⇌ [D96] product P [[D96] disse]

519. [S94 <-> S95] diffusion P
   [S94] product P [[S94] sinusoid] ⇌ [S95] product P [[S95] sinusoid]

520. [S95 <-> D95] diffusion P
   [S95] product P [[S95] sinusoid] ⇌ [D95] product P [[D95] disse]

521. [D94 <-> D95] diffusion P
   [D94] product P [[D94] disse] ⇌ [D95] product P [[D95] disse]

522. [S93 <-> S94] diffusion P
   [S93] product P [[S93] sinusoid] ⇌ [S94] product P [[S94] sinusoid]

523. [S94 <-> D94] diffusion P
   [S94] product P [[S94] sinusoid] ⇌ [D94] product P [[D94] disse]

524. [D93 <-> D94] diffusion P
   [D93] product P [[D93] disse] ⇌ [D94] product P [[D94] disse]

525. [S92 <-> S93] diffusion P
   [S92] product P [[S92] sinusoid] ⇌ [S93] product P [[S93] sinusoid]

526. [S93 <-> D93] diffusion P
   [S93] product P [[S93] sinusoid] ⇌ [D93] product P [[D93] disse]

527. [D92 <-> D93] diffusion P
   [D92] product P [[D92] disse] ⇌ [D93] product P [[D93] disse]

528. [S91 <-> S92] diffusion P
   [S91] product P [[S91] sinusoid] ⇌ [S92] product P [[S92] sinusoid]

Subsystem: Transport